One subsystem of KBase model GCF_000185905.1, a genome-scale metabolic model of Mesorhizobium ciceri biovar biserrulae WSM1271: 5 reactions and 11 genes.
The model file names no subsystems; reactions are grouped by the subsystem or pathway that their identifiers have in BiGG, VMH, KEGG or MetaCyc, so a group may be only a fragment of its pathway.

1. gamma-L-Glutamyl-L-cysteine:glycine ligase (ADP-forming), EC 6.3.2.3
   ATP + Glycine + gamma-Glutamylcysteine → ADP + Phosphate + GSH + H+  (cytosol)
   Genes: Mesci_0736
   KEGG R00497

2. glutathione gamma-glutamylaminopeptidase, EC 2.3.2.2, 3.4.19.13
   H2O + GSH ⇌ L-Glutamate + Cys-Gly  (cytosol)
   Genes: Mesci_5939 and Mesci_0653
   KEGG R00494

3. L-Glutamate:L-cysteine gamma-ligase (ADP-forming), EC 6.3.2.2
   ATP + L-Glutamate + L-Cysteine → ADP + Phosphate + H+ + gamma-Glutamylcysteine  (cytosol)
   Genes: Mesci_2515
   KEGG R00894

4. L-cysteinylglycine dipeptidase, EC 3.4.11.1, 3.4.11.2, 3.4.11.23
   H2O + Cys-Gly ⇌ Glycine + L-Cysteine  (cytosol)
   Genes: Mesci_4228 or (Mesci_3949 and Mesci_4739) or Mesci_4865 or Mesci_6097 or Mesci_6020 or Mesci_6097
   KEGG R00899

5. glutathione:NADP+ oxidoreductase, EC 1.6.4.2, 1.8.1.7
   NADP + 2 GSH ⇌ NADPH + H+ + Oxidized glutathione  (cytosol)
   Genes: Mesci_3882
   KEGG R00115

Subsystem: Glutathione metabolism